val,leu,ile degradation in an organism or community that the file does not name
Subsystem of ELEG2014-04.16 (LewisLabUCSD/celegans_reconciliation), a genome-scale metabolic model of an organism or community that the file does not name. It holds 52 reactions and 36 genes.

reaction | equation | compartment | EC | gene rule | PMID
ILETA_c: Isoleucine transaminase | L-isoleucine + 2-oxoglutarate → L-glutamate + 2-keto-3-methyl-valerate | cytosol | 2.6.1.42 | (bcat-1) or (Y44A6D.5) | 11035803
OIVD3_c: 2-oxoisovalerate dehydrogenase (acylating; 3-methyl-2-oxopentanoate) | 2-keto-3-methyl-valerate + NAD+ + coenzyme A ⇌ S-2-methyl-butyryl-CoA + NADH + CO2 | cytosol | 1.2.1.25 | (ZK669.4 and tag-172 and LLC1.3) or (ZK669.4 and Y39E4A.3 and LLC1.3) | -
2_MEBUCOA_FAD_RXN_c: 2-methylacyl-CoA dehydrogenase | proton + S-2-methyl-butyryl-CoA + FAD → tiglyl-CoA + FADH2 | cytosol | 1.3.99.12 | (K09H11.1) or (acdh-8) | -
ECOAH9i_c: Tiglyl-CoA hydratase | tiglyl-CoA + H2O → 2-methyl-3-hydroxybutyryl-CoA | cytosol | 4.2.1.17 | (T08B2.7) or (ech-7) or (ech-6) or (ech-5) or (ech-3) or (ech-1) | -
RXN909_15_c: (2S,3S)-3-hydroxy-2-methylbutanoyl-CoA:NAD+ oxidoreductase | 2-methyl-3-hydroxybutyryl-CoA + NAD+ ⇌ 2-methylacetoacetyl-CoA + NADH + proton | cytosol | 1.1.1.35 | (hacd-1) or (F54C8.1) or (ech-9) or (ech-8) or (B0272.3) or (ard-1) | -
ACACT10_c: acetyl-CoA:propanoyl-CoA 2-C-acetyltransferase | 2-methylacetoacetyl-CoA + coenzyme A ⇌ propanoyl-CoA + acetyl-CoA | cytosol | 2.3.1.16 | F53A2.7 | -
HMGL_c: Hydroxymethylglutaryl-CoA lyase | (S)-3-hydroxy-3-methylglutaryl-CoA ⇌ acetoacetate + acetyl-CoA | cytosol | 4.1.3.4 | Y71G12B.10 | -
RXN909_38_c: succinyl-CoA:acetoacetate CoA-transferase | succinyl-CoA + acetoacetate ⇌ succinate + acetoacetyl-CoA | cytosol | 2.8.3.5 | C05C10.3 | -
HACD9_c: 3-hydroxy-2-methylbutyryl-CoA dehydrogenase | NAD+ + 2-methyl-3-hydroxybutyryl-CoA → proton + NADH + 2-methylacetoacetyl-CoA | cytosol | 1.1.1.178 | ard-1 | -
LEUTA_c: Leucine transaminase | L-leucine + 2-oxoglutarate ⇌ L-glutamate + 4-methyl-2-oxopentanoate | cytosol | 2.6.1.42 | (bcat-1) or (Y44A6D.5) | -
RXN909_116_c: branched-chain α-keto acid dehydrogenase complex (for 4-mehtyl-2-oxopentanoate) | 4-methyl-2-oxopentanoate + NAD+ + coenzyme A → CO2 + isovaleryl-CoA + NADH | cytosol | 1.2.1.25 | (ZK669.4 and tag-172 and LLC1.3) or (ZK669.4 and Y39E4A.3 and LLC1.3) | -
RXN909_35_c: 3-Methylbutanoyl-CoA:(acceptor) 2,3-oxidoreductase | isovaleryl-CoA + FAD + proton → 3-methylcrotonyl-CoA + FADH2 | cytosol | 1.3.99.10 | ivd-1 | -
RXN909_37_c: 3-Methylcrotonoyl-CoA:carbon-dioxide ligase (ADP-forming) | ATP + 3-methylcrotonyl-CoA + bicarbonate → ADP + phosphate + 3-methylglutaconyl-CoA + 2 proton | cytosol | 6.4.1.4 | F32B6.2 | -
MGCH_c: Methylglutaconyl-CoA hydratase | (S)-3-hydroxy-3-methylglutaryl-CoA ⇌ H2O + 3-methylglutaconyl-CoA | cytosol | 4.2.1.18 | ech-5 | -
RXN909_36_c: 3-Hydroxyisopentyl-CoA hydro-lyase | 3-methylcrotonyl-CoA + H2O → 3-hydroxyisovaleryl-CoA | cytosol | 4.2.1.17 | (ech-7) or (T08B2.7) or (ech-6) or (ech-5) or (ech-3) or (ech-1) | -
RXN909_34_c | FAD + isovaleryl-CoA + proton → FADH2 + 3-methylcrotonyl-CoA | cytosol | 1.3.99.3 | (K09H11.1) or (acdh-8) | -
VALTA_c: Valine transaminase | L-valine + 2-oxoglutarate ⇌ L-glutamate + 2-oxoisovalerate | cytosol | 2.6.1.42 | (bcat-1) or (Y44A6D.5) | -
OIVD2_c: 2-oxoisovalerate dehydrogenase (acylating) | 2-oxoisovalerate + coenzyme A + NAD+ ⇌ isobutyryl-CoA + CO2 + NADH | cytosol | 1.2.1.25 | (ZK669.4 and tag-172 and LLC1.3) or (ZK669.4 and Y39E4A.3 and LLC1.3) | -
RXN909_24_c | FAD + isobutyryl-CoA + proton → FADH2 + methylacrylyl-CoA | cytosol | 1.3.99.3 | (K09H11.1) or (acdh-8) | -
METHYLACYLYLCOA_HYDROXY_RXN_c: Methylacrylyl-CoA hydratase | methylacrylyl-CoA + H2O ⇌ 3-hydroxy-isobutyryl-CoA | cytosol | 4.2.1.17 | (ech-7) or (T08B2.7) or (ech-6) or (ech-5) or (ech-3) or (ech-1) | -
3_HYDROXYISOBUTYRYL_COA_HYDROLASE_RXN_n: 3-hydroxyisobutyryl-CoA hydrolase | 3-hydroxy-isobutyryl-CoA + H2O ⇌ 3-hydroxy-isobutyrate + proton + coenzyme A | nucleus | 3.1.2.4 | F09F7.4 | -
HMGL_m: Hydroxymethylglutaryl-CoA lyase | (S)-3-hydroxy-3-methylglutaryl-CoA ⇌ acetoacetate + acetyl-CoA | mitochondrion | 4.1.3.4 | Y71G12B.10 | -
RXN909_38_m: succinyl-CoA:acetoacetate CoA-transferase | succinyl-CoA + acetoacetate ⇌ succinate + acetoacetyl-CoA | mitochondrion | 2.8.3.5 | C05C10.3 | -
ACACT10_m: acetyl-CoA:propanoyl-CoA 2-C-acetyltransferase | 2-methylacetoacetyl-CoA + coenzyme A ⇌ propanoyl-CoA + acetyl-CoA | mitochondrion | 2.3.1.16 | (F53A2.7) or (B0303.3) | -
MGCH_m: Methylglutaconyl-CoA hydratase | (S)-3-hydroxy-3-methylglutaryl-CoA ⇌ H2O + 3-methylglutaconyl-CoA | mitochondrion | 4.2.1.18 | ech-5 | -
RXN909_26_c: 3-hydroxyisobutyrate dehydrogenase | 3-hydroxy-isobutyrate + NAD+ → methylmalonate semialdehyde + proton + NADH | cytosol | 1.1.1.35 | (hacd-1) or (F54C8.1) or (ech-9) or (ech-8) or (B0272.3) | -
RXN909_28_c: (S)-Methylmalonate semialdehyde:NAD+ oxidoreductase | NAD+ + methylmalonate semialdehyde + H2O → methylmalonate + NADH + 2 proton | cytosol | 1.2.1.3 | (alh-2) or (alh-1) | 15996007
RXN909_29_c | methylmalonate + coenzyme A + proton ⇌ (R)-methylmalonyl-CoA + H2O | cytosol | - | - | -
METHYLACYLYLCOA_HYDROXY_RXN_m: Methylacrylyl-CoA hydratase | methylacrylyl-CoA + H2O ⇌ 3-hydroxy-isobutyryl-CoA | mitochondrion | 4.2.1.17 | (ech-7) or (ech-6) or (ech-5) or (ech-3) or (ech-1) | -
3_HYDROXYISOBUTYRYL_COA_HYDROLASE_RXN_m: 3-hydroxyisobutyryl-CoA hydrolase | 3-hydroxy-isobutyryl-CoA + H2O ⇌ 3-hydroxy-isobutyrate + proton + coenzyme A | mitochondrion | 3.1.2.4 | F09F7.4 | -
3_HYDROXYISOBUTYRATE_DEHYDROGENASE_RXN_m: 3-hydroxyisobutyrate dehydrogenase | 3-hydroxy-isobutyrate + NAD+ ⇌ proton + NADH + methylmalonate-semialdehyde | mitochondrion | 1.1.1.31 | B0250.5 | -
RXN909_117_m: L-3-amino-isobutanoate:2-oxoglutarate aminotransferase | methylmalonate-semialdehyde + L-glutamate → (S)-3-amino-2-methylpropanoate + 2-oxoglutarate | mitochondrion | 2.6.1.22 | gta-1 | -
ILETA_m: Isoleucine transaminase | L-isoleucine + 2-oxoglutarate → L-glutamate + 2-keto-3-methyl-valerate | mitochondrion | 2.6.1.42 | (bcat-1) or (Y44A6D.5) | 11035803
OIVD3_m: 2-oxoisovalerate dehydrogenase (acylating; 3-methyl-2-oxopentanoate) | 2-keto-3-methyl-valerate + NAD+ + coenzyme A ⇌ S-2-methyl-butyryl-CoA + NADH + CO2 | mitochondrion | 1.2.1.25 | (ZK669.4 and tag-172 and LLC1.3) or (ZK669.4 and Y39E4A.3 and LLC1.3) | -
2_MEBUCOA_FAD_RXN_m: 2-methylacyl-CoA dehydrogenase | proton + S-2-methyl-butyryl-CoA + FAD → tiglyl-CoA + FADH2 | mitochondrion | 1.3.99.12 | (acdh-7) or (acdh-10) or (acdh-8) or (acdh-3) | -
ECOAH9i_m: Tiglyl-CoA hydratase | tiglyl-CoA + H2O → 2-methyl-3-hydroxybutyryl-CoA | mitochondrion | 4.2.1.17 | (ech-7) or (ech-6) or (ech-5) or (ech-3) or (ech-1) | -
RXN909_15_m: (2S,3S)-3-hydroxy-2-methylbutanoyl-CoA:NAD+ oxidoreductase | 2-methyl-3-hydroxybutyryl-CoA + NAD+ ⇌ 2-methylacetoacetyl-CoA + NADH + proton | mitochondrion | 1.1.1.35 | (F54C8.1) or (ech-9) or (B0272.3) or (ard-1) | -
HACD9_m: 3-hydroxy-2-methylbutyryl-CoA dehydrogenase | NAD+ + 2-methyl-3-hydroxybutyryl-CoA → proton + NADH + 2-methylacetoacetyl-CoA | mitochondrion | 1.1.1.178 | ard-1 | -
LEUTA_m: Leucine transaminase | L-leucine + 2-oxoglutarate ⇌ L-glutamate + 4-methyl-2-oxopentanoate | mitochondrion | 2.6.1.42 | (bcat-1) or (Y44A6D.5) | -
RXN909_116_m: branched-chain α-keto acid dehydrogenase complex (for 4-mehtyl-2-oxopentanoate) | 4-methyl-2-oxopentanoate + NAD+ + coenzyme A → CO2 + isovaleryl-CoA + NADH | mitochondrion | 1.2.1.25 | (ZK669.4 and tag-172 and LLC1.3) or (ZK669.4 and Y39E4A.3 and LLC1.3) | -
RXN909_35_m: 3-Methylbutanoyl-CoA:(acceptor) 2,3-oxidoreductase | isovaleryl-CoA + FAD + proton → 3-methylcrotonyl-CoA + FADH2 | mitochondrion | 1.3.99.10 | ivd-1 | -
RXN909_37_m: 3-Methylcrotonoyl-CoA:carbon-dioxide ligase (ADP-forming) | ATP + 3-methylcrotonyl-CoA + bicarbonate → ADP + phosphate + 3-methylglutaconyl-CoA + 2 proton | mitochondrion | 6.4.1.4 | F32B6.2 | -
RXN909_36_m: 3-Hydroxyisopentyl-CoA hydro-lyase | 3-methylcrotonyl-CoA + H2O → 3-hydroxyisovaleryl-CoA | mitochondrion | 4.2.1.17 | (ech-7) or (ech-6) or (ech-5) or (ech-3) or (ech-1) | -
RXN909_34_m | FAD + isovaleryl-CoA + proton → FADH2 + 3-methylcrotonyl-CoA | mitochondrion | 1.3.99.3 | (acdh-7) or (acdh-10) or (acdh-8) | -
VALTA_m: Valine transaminase | L-valine + 2-oxoglutarate ⇌ L-glutamate + 2-oxoisovalerate | mitochondrion | 2.6.1.42 | (bcat-1) or (Y44A6D.5) | -
OIVD2_m: 2-oxoisovalerate dehydrogenase (acylating) | 2-oxoisovalerate + coenzyme A + NAD+ ⇌ isobutyryl-CoA + CO2 + NADH | mitochondrion | 1.2.1.25 | (ZK669.4 and tag-172 and LLC1.3) or (ZK669.4 and Y39E4A.3 and LLC1.3) | -
ACOAD9_m: isobutyryl-CoA dehydrogenase | proton + isobutyryl-CoA + FAD → methylacrylyl-CoA + FADH2 | mitochondrion | 1.3.99.12 | acdh-3 | -
RXN909_24_m | FAD + isobutyryl-CoA + proton → FADH2 + methylacrylyl-CoA | mitochondrion | 1.3.99.3 | (acdh-7) or (acdh-10) or (acdh-8) | -
1_2_1_27_RXN_m: Methylmalonate-semialdehyde dehydrogenase (acylating) | methylmalonate-semialdehyde + coenzyme A + NAD+ + H2O → propanoyl-CoA + bicarbonate + NADH + proton | mitochondrion | 1.2.1.27 | alh-8 | -
RXN909_26_m: 3-hydroxyisobutyrate dehydrogenase | 3-hydroxy-isobutyrate + NAD+ → methylmalonate semialdehyde + proton + NADH | mitochondrion | 1.1.1.35 | (F54C8.1) or (ech-9) or (B0272.3) | -
RXN909_28_m: (S)-Methylmalonate semialdehyde:NAD+ oxidoreductase | NAD+ + methylmalonate semialdehyde + H2O → methylmalonate + NADH + 2 proton | mitochondrion | 1.2.1.3 | (alh-9) or (alh-2) or (alh-1) | 15996007
RXN909_29_m | methylmalonate + coenzyme A + proton ⇌ (R)-methylmalonyl-CoA + H2O | mitochondrion | - | - | -